One subsystem of iEint (maureencarey/paradigm), a genome-scale metabolic model of an organism or community that the file does not name: 3 reactions.
The model file names no subsystems; reactions are grouped by the subsystem or pathway that their identifiers have in BiGG, VMH, KEGG or MetaCyc, so a group may be only a fragment of its pathway.

1. Dolichyl phosphate mannose  protein mannosyltransferase  endoplasmic reticular
   Dolichyl phosphate D mannose -> Dolichol phosphate C15H27O4P + H+ + Mannan  (cytoplasm)

2. Glycolipid 1 2 alpha D mannosyltransferase  Golgi apparatus, EC 2.4.1.131
   GDP-D-mannose + alpha D mannosyl 2 beta D mannosyl diacetylchitobiosyldiphosphodolichol -> GDP + H+ + alpha D mannosyl 3 beta D mannosyl diacetylchitodiphosphodolichol  (cytoplasm)

3. Glycolipid 1 2 alpha D mannosyltransferase  Golgi apparatus, EC 2.4.1.131
   GDP-D-mannose + alpha D mannosyl 3 beta D mannosyl diacetylchitodiphosphodolichol -> GDP + H+ + alpha D Mannosyl 4 beta D mannosyl diacetylchitobiosyldiphosphodolichol  (cytoplasm)

Subsystem: Glycoprotein Metabolism